Organism: Saccharomyces cerevisiae S288C
Source: YMDB

Reactions of these enzymes among the pathway's metabolites:
1. PA(15:0/15:1(9Z)) + Hydrogen Ion + Cytidine triphosphate => Pyrophosphate + CDP-DG(15:0/15:1(9Z)); enzyme: Phosphatidate cytidylyltransferase (CDS1), Phosphatidate cytidylyltransferase, mitochondrial (TAM41)
2. CDP-DG(15:0/15:1(9Z)) + Glycerol 3-phosphate => PGP(15:0/15:1(9Z)) + Hydrogen Ion + Cytidine monophosphate; enzyme: CDP-diacylglycerol--glycerol-3-phosphate 3-phosphatidyltransferase (PGS1)
3. PGP(15:0/15:1(9Z)) + Water => Phosphate + PG(15:0/15:1(9Z)); enzyme: Phosphatidylglycerophosphatase GEP4, mitochondrial (GEP4)
4. PG(15:0/15:1(9Z)) + CDP-DG(15:1(11Z)/25:0) => Cytidine monophosphate + Hydrogen Ion + CL(15:0/15:1(9Z)/15:1(11Z)/25:0); enzyme: Cardiolipin synthase (CRD1)
5. CL(15:0/15:1(9Z)/15:1(11Z)/25:0) => 1-MLCL(0:0/16:0/16:0/16:0); enzyme: Cld1p (N1P9W4)
6. 2-MLCL(16:0/16:0/16:0/0:0) => CL(15:0/15:1(9Z)/15:1(11Z)/25:0); enzyme: Taz1p (N1NWI7)

Proteins:
Probable 1-acyl-sn-glycerol-3-phosphate acyltransferase (SLC1, YDL052C, P33333); Glycerol-3-phosphate O-acyltransferase 1 (GPT1, YBL011W, P32784); Glycerol-3-phosphate O-acyltransferase 2 (GPT2, YKR067W, P36148); Lysophospholipid acyltransferase (ALE1, YOR175C, Q08548); CDP-diacylglycerol--glycerol-3-phosphate 3-phosphatidyltransferase (PGS1, YCL004W, P25578); Phosphatidate cytidylyltransferase (CDS1, YBR029C, P38221); Cardiolipin synthase (CRD1, YDL142C, Q07560); Lipase 5 (TGL5, YOR081C, Q12043); Lipase 4 (TGL4, YKR089C, P36165); Phosphatidylglycerophosphatase GEP4, mitochondrial (GEP4, YHR100C, P38812); Taz1p (N1NWI7); Cld1p (N1P9W4); Mitochondrial distribution and morphology protein 35 (MDM35, YKL053C-A, O60200); Mitochondrial distribution and morphology protein 10 (MDM10, YAL010C, P18409); Maintenance of mitochondrial morphology protein 1 (MMM1, YLL006W, P41800); Mitochondrial distribution and morphology protein 34 (MDM34, YGL219C, P53083); Phosphatidate cytidylyltransferase, mitochondrial (TAM41, YGR046W, P53230); Protein UPS1, mitochondrial (UPS1, YLR193C, Q05776); Lysophosphatidic acid:oleoyl-CoA acyltransferase 1 (LOA1, YPR139C, Q06508); Mitochondrial distribution and morphology protein 12 (MDM12, YOL009C, Q92328)

Metabolites:
Coenzyme A; Glycerol 3-phosphate; Pyrophosphate; LPA(16:0/0:0); Cytidine triphosphate; Palmityl-CoA; Dihydroxyacetone phosphate; Cytidine monophosphate; NADPH; NADP; hexadec-2-enoyl-CoA; palmitoyl-CoA; hydron; water; phosphate; PA(16:0/16:1(9Z)); CL(15:0/15:1(9Z)/15:1(11Z)/25:0); 1-MLCL(0:0/16:0/16:0/16:0); 2-MLCL(16:0/16:0/16:0/0:0); CDP-DG(15:0/15:1(9Z)); CDP-DG(15:1(11Z)/25:0); PA(15:0/15:1(9Z)); PGP(15:0/15:1(9Z)); PG(15:0/15:1(9Z)); Glycerone phosphate

Pathway: Cardiolipin Biosynthesis CL(15:0/15:1(9Z)/15:1(11Z)/25:0) (PW011619)